GCA_029023865.1 (dienerlab/2026_strain_course): L-lysine biosynthesis II
Organism: an organism or community that the file does not name
10 reactions and 6 genes.

1. ATP:L-aspartate 4-phosphotransferase (rxn00337_c0), EC 2.7.2.4
   ATP + L-Aspartate ⇌ ADP + 4-Phospho-L-aspartate  (cytosol)
   Genes: CP118969_1_1788

2. L-Aspartate-4-semialdehyde:NADP+ oxidoreductase (phosphorylating) (rxn01643_c0), EC 1.2.1.11
   Phosphate + NADP + L-Aspartate4-semialdehyde ⇌ H+ + NADPH + 4-Phospho-L-aspartate  (cytosol)
   Genes: CP118969_1_803

3. L-Aspartate-4-semialdehyde hydro-lyase (adding pyruvate and cyclizing) (rxn01644_c0), EC 4.3.3.7
   Pyruvate + L-Aspartate4-semialdehyde → H2O + H+ + (2S,4S)-4-Hydroxy-2,3,4,5-tetrahydrodipicolinate  (cytosol)
   Genes: CP118969_1_805

4. 2,3,4,5-Tetrahydrodipicolinate:NAD+ oxidoreductase (rxn02928_c0), EC 1.17.1.8
   H+ + NADH + (2S,4S)-4-Hydroxy-2,3,4,5-tetrahydrodipicolinate → H2O + NAD + tetrahydrodipicolinate  (cytosol)
   Genes: CP118969_1_868

5. 2,3,4,5-Tetrahydrodipicolinate:NADP+ oxidoreductase (rxn02929_c0), EC 1.17.1.8
   H+ + NADPH + (2S,4S)-4-Hydroxy-2,3,4,5-tetrahydrodipicolinate → H2O + NADP + tetrahydrodipicolinate  (cytosol)
   Genes: CP118969_1_868

6. N6-Acetyl-LL-2,6-diaminoheptanedioate amidohydrolase (rxn01972_c0), EC 3.5.1.47
   H2O + N-acetyl-LL-2,6-diaminopimelate → Acetate + LL-2,6-Diaminopimelate  (cytosol)
   Genes: CP118969_1_282

7. LL-2,6-Diaminoheptanedioate 2-epimerase (rxn01974_c0), EC 5.1.1.7
   LL-2,6-Diaminopimelate ⇌ meso-2,6-Diaminopimelate  (cytosol)

8. meso-2,6-diaminoheptanedioate carboxy-lyase (L-lysine-forming) (rxn00313_c0), EC 4.1.1.20
   H+ + meso-2,6-Diaminopimelate → CO2 + L-Lysine  (cytosol)

9. Acetyl-L,L-diaminopimelate aminotransferase (rxn03086_c0), EC 2.6.1.-
   2-Oxoglutarate + N-acetyl-LL-2,6-diaminopimelate ⇌ L-Glutamate + L-2-Acetamido-6-oxopimelate  (cytosol)

10. Acetyl-CoA:L-2,3,4,5-tetrahydrodipicolinate N2-acetyltransferase (rxn03030_c0), EC 2.3.1.89
   CoA + L-2-Acetamido-6-oxopimelate → H2O + Acetyl-CoA + tetrahydrodipicolinate  (cytosol)
   Genes: CP118969_1_281

Genes: CP118969_1_1788, CP118969_1_803, CP118969_1_805, CP118969_1_282, CP118969_1_868, CP118969_1_281